GCF_001425355 (apachecolab/GEM-Generation-Pipeline): Methylglyoxal Metabolism
Organism: an organism or community that the file does not name
7 reactions and 15 genes.
The model file names no subsystems; reactions are grouped by the subsystem or pathway that their identifiers have in BiGG, VMH, KEGG or MetaCyc, so a group may be only a fragment of its pathway.

- H+ + D-Lactaldehyde + NADH <-> (R)-Propane-1,2-diol + NAD+ in the cytosol. Lacaldehyde reductase (R-propane-1,2-diol forming) (EC 1.1.1.77), no gene assigned.
- Dihydroxyacetone phosphate -> Methylglyoxal + Phosphate in the cytosol. Methylglyoxal synthase (EC 4.2.3.3), encoded by WP_055980271.1 (can also be spontaneous).
- H+ + Methylglyoxal + NADPH -> Acetol cytosol + NADP+ in the cytosol. Aldose reductase (methylglyoxal) (EC 1.1.1.-), encoded by WP_055979266.1 or WP_055979318.1 or WP_055980673.1 or WP_055982786.1 or WP_055988409.1 or WP_157844695.1.
- H2O + Methylglyoxal -> H+ + D-Lactate in the cytosol. Glyoxalase III (EC 4.2.1.130), encoded by WP_055979505.1.
- H+ + Methylglyoxal + NADPH -> L-Lactaldehyde + NADP+ in the cytosol. L-Lactaldehyde:NADP+ 1-oxidoreductase (EC 1.1.1.283, 1.2.1.49), encoded by WP_055987957.1.
- Reduced glutathione + Methylglyoxal -> (R)-S-Lactoylglutathione in the cytosol. Lactoylglutathione lyase (EC 4.4.1.5), encoded by WP_055980565.1 or WP_055980571.1 or WP_055980753.1 or WP_055982460.1 or WP_055987227.1.
- H2O + (R)-S-Lactoylglutathione -> Reduced glutathione + H+ + D-Lactate in the cytosol. Hydroxyacylglutathione hydrolase (EC 3.1.2.6), encoded by WP_055986236.1 or WP_055987227.1.